One subsystem of AGORA2 Lachnobacterium bovis DSM 14045, a genome-scale metabolic model of Lachnobacterium bovis DSM 14045, version 2.01: 5 reactions and 5 genes.
Reactions are grouped by the subsystem they have in other AGORA2 strains.

1. b-galactosidase, EC 3.2.1.23
   Water + Lactose -> D-Galactose + D-glucose  (cytoplasm)
   Genes: BLV79_RS03495 or BLV79_RS05155

2. Galactokinase, EC 2.7.1.6
   ATP + D-Galactose -> ADP + D-galactopyranose 1-phosphate + proton  (cytoplasm)
   Genes: BLV79_RS05150

3. Galactose-1-Phosphate Uridylyltransferase, EC 2.7.7.10, 2.7.7.64
   D-galactopyranose 1-phosphate + proton + UTP <-> Diphosphate + UDP-D-galactose(2-)  (cytoplasm)
   Genes: BLV79_RS05145

4. UDPglucose 4-Epimerase, EC 5.1.3.2
   UDPglucose <-> UDP-D-galactose(2-)  (cytoplasm)
   Genes: BLV79_RS01755

5. UDPglucose-Hexose-1-Phosphate Uridylyltransferase, EC 2.7.7.12
   D-galactopyranose 1-phosphate + UDPglucose <-> D-Glucose 1-phosphate + UDP-D-galactose(2-)  (cytoplasm)

Genes: BLV79_RS05150, BLV79_RS05145, BLV79_RS03495, BLV79_RS05155, BLV79_RS01755

Subsystem: Galactose metabolism